Reactions with no subsystem in Methylomonas koyamae
Subsystem of ModelSeed_model_Methylomonas_koyamae (xinlia/BuildGEM), a genome-scale metabolic model of Methylomonas koyamae. It holds 102 reactions and 142 genes.

- NADP + Protein dithiol <=> NADPH + H+ + Protein disulfide in the cytosol. protein-dithiol:NADP+ oxidoreductase (EC 1.8.1.8), encoded by MKFW12EY_RS17390 and MKFW12EY_RS14200 and MKFW12EY_RS15200.
- H2O + Cyanate => Carbamate in the cytosol. carbamate hydro-lyase (EC 4.2.1.104), encoded by MKFW12EY_RS13935.
- CoA + Myristoyl-ACP <=> Myristoyl-CoA + ACP in the cytosol. [Acyl-carrier-protein] acetyltransferase, encoded by MKFW12EY_RS15340.
- CoA + H+ + Octodecanoyl-ACP <=> strcoa + ACP in the cytosol. stearyl-ACP:[acyl-carrier-protein] transferase (EC 2.3.1.3), encoded by MKFW12EY_RS15340.
- CoA + 2 H+ + 13-methyl-tetra-decanoyl-ACP <=> fa3coa + ACP in the cytosol. 13-methyl-tetra-decanoyl-ACP:[acyl-carrier-protein] transferase (EC 2.3.1.0), encoded by MKFW12EY_RS15340.
- 2-Methylbutyryl-CoA + ACP <=> CoA + H+ + 2-methylbutyryl-ACP in the cytosol. 2-methylbutanoyl-CoA:[acyl-carrier-protein] transferase (EC 2.3.1.0), encoded by MKFW12EY_RS15340.
- Isobutyryl-CoA + ACP <=> CoA + H+ + isobutyryl-ACP in the cytosol. 2-methylpropionyl-CoA:[acyl-carrier-protein] transferase (EC 2.3.1.0), encoded by MKFW12EY_RS15340.
- CoA + 2 H+ + 14-methyl-hexa-decanoyl-ACP <=> fa12coa + ACP in the cytosol. 14-methyl-hexa-decanoyl-ACP:[acyl-carrier-protein] transferase (EC 2.3.1.0), encoded by MKFW12EY_RS15340.
- CoA + 2 H+ + 12-methyl-tetra-decanoyl-ACP <=> fa4coa + ACP in the cytosol. 12-methyl-tetra-decanoyl-ACP:[acyl-carrier-protein] transferase (EC 2.3.1.0), encoded by MKFW12EY_RS15340.
- CoA + 2 H+ + 12-methyl-tridecanoyl-ACP <=> fa1coa + ACP in the cytosol. 12-methyl-tridecanoyl-ACP:[acyl-carrier-protein] transferase (EC 2.3.1.0), encoded by MKFW12EY_RS15340.
- CoA + 2 H+ + 15-methyl-hexa-decanoyl-ACP <=> fa11coa + ACP in the cytosol. 15-methyl-hexa-decanoyl-ACP:[acyl-carrier-protein] transferase (EC 2.3.1.0), encoded by MKFW12EY_RS15340.
- CoA + 2 H+ + 14-methyl-pentadecanoyl-ACP <=> fa6coa + ACP in the cytosol. 14-methyl-pentadecanoyl-ACP:[acyl-carrier-protein] transferase (EC 2.3.1.0), encoded by MKFW12EY_RS15340.
- Isovaleryl-CoA + ACP <=> CoA + H+ + isovaleryl-ACP in the cytosol. 3-methylbutanoyl-CoA:[acyl-carrier-protein] transferase (EC 2.3.1.0), encoded by MKFW12EY_RS15340.
- 0.00280616 Cu2+ + 40.1102 ATP + 0.010648 Dianteisoheptadecanoylphosphatidylglycerol + 0.0841036 CTP + 0.0761465 L-Cysteine + 0.00280616 2-Demethylmenaquinone 8 + 0.0792636 L-Histidine + 0.00280616 Putrescine + 0.0250106 core oligosaccharide lipid A + 0.00280616 BIOT + 0.010648 Phosphatidylglycerol dioctadecanoyl + 0.0250106 Bactoprenyl diphosphate + 0.154519 L-Phenylalanine + 0.200831 L-Asparagine + 0.427934 L-Alanine + 0.00280616 Siroheme + 0.00280616 Menaquinone 8 + 0.352233 L-Valine + DNA replication + 0.00280616 GSH + 0.219088 L-Glutamine + 0.00280616 FAD + 0.00280616 Spermidine + 0.0250106 Peptidoglycan polymer (n subunits) + 0.010648 Dianteisoheptadecanoylphosphatidylethanolamine + 0.00280616 NADP + 0.010648 phosphatidylethanolamine dioctadecanoyl + 0.00280616 Mn2+ + 0.246697 L-Arginine + Protein biosynthesis + 0.0472019 L-Tryptophan + 0.00280616 Sulfate + 0.179456 L-Serine + 0.0179741 dGTP + 0.00280616 Tetrahydrofolate + 0.00280616 ACP + 0.00280616 Pyridoxal phosphate + 0.375389 L-Leucine + 0.010648 Diisoheptadecanoylphosphatidylethanolamine + 0.010648 Stearoylcardiolipin (B. subtilis) + 0.010648 Diisoheptadecanoylphosphatidylglycerol + 0.00280616 Ca2+ + 0.010648 Anteisoheptadecanoylcardiolipin (B. subtilis) + 0.00280616 FMN + 0.0140653 TTP + 0.00280616 Zn2+ + 0.00280616 Ubiquinone-8 + 0.0179741 dCTP + 0.00280616 NAD + 0.00280616 Fe2+ + 0.00280616 5-Methyltetrahydrofolate + 0.00280616 Co2+ + 0.0908319 UTP + 0.00280616 10-Formyltetrahydrofolate + 0.00280616 Mg + 0.00280616 fe3 + 35.5403 H2O + 0.00280616 K+ + 0.219088 L-Glutamate + 0.127801 L-Methionine + 0.135407 GTP + 0.00280616 UDP-N-acetylglucosamine + 0.00280616 Calomide + 0.50987 Glycine + 0.010648 Isoheptadecanoylcardiolipin (B. subtilis) + 0.0140653 dATP + 0.211073 L-Threonine + 0.120677 L-Tyrosine + 0.00280616 Heme + 0.184355 L-Proline + 0.285438 L-Lysine + 0.00280616 Cl- + 0.00280616 Riboflavin + 0.00280616 CoA + 0.00280616 S-Adenosyl-L-methionine + 0.241799 L-Isoleucine + 0.200831 L-Aspartate + 0.00280616 TPP + RNA transcription => 0.0250106 Peptidoglycan polymer (n-1 subunits) + 39.9972 Phosphate + 0.00280616 Cobinamide + 0.00280616 apo-ACP + 40 ADP + 0.00280616 Dimethylbenzimidazole + Biomass + 40 H+ + 0.484597 PPi in the cytosol. GramNegativeBiomass auto biomass, no gene assigned.
- Prenol-45n teichoic acid-glucose substituted + Peptidoglycan polymer (n-1 subunits) <=> H+ + Undecaprenylphosphate + glycerol teichoic acid (n=45), linked, glucose substituted in the cytosol. Teichoic acid (glucose substituted) export (EC 3.6.3.40), encoded by MKFW12EY_RS11620.
- Prenol-45n teichoic acid + Peptidoglycan polymer (n-1 subunits) <=> H+ + Undecaprenylphosphate + glycerol teichoic acid (n=45), linked, unsubstituted in the cytosol. Teichoic acid (unsubstituted) export (EC 3.6.3.40), encoded by MKFW12EY_RS11620.
- Prenol-45n teichoic acid-alanine substituted + Peptidoglycan polymer (n-1 subunits) <=> H+ + Undecaprenylphosphate + glycerol teichoic acid (n=45), linked, D-ala substituted in the cytosol. Teichoic acid (D-alanine substituted) export (EC 3.6.3.40), encoded by MKFW12EY_RS11620.
- Undecaprenyl-diphospho-N-acetylmuramoyl--N-acetylglucosamine-L-ala-D-glu-meso-2-6-diaminopimeloyl-D-ala-D-ala + Peptidoglycan polymer (n-1 subunits) <=> Bactoprenyl diphosphate + Peptidoglycan polymer (n subunits) in the cytosol. Peptidoglycan subunit synthesis, encoded by MKFW12EY_RS08430 and MKFW12EY_RS20280.
- => DNA replication in the cytosol. DNA replication, encoded by MKFW12EY_RS15025 and MKFW12EY_RS00005 and MKFW12EY_RS16620 and MKFW12EY_RS21930 and MKFW12EY_RS21685 and MKFW12EY_RS10165 and MKFW12EY_RS05290 and MKFW12EY_RS05145 and MKFW12EY_RS21695 and MKFW12EY_RS15750 and MKFW12EY_RS19975 and MKFW12EY_RS10170 and MKFW12EY_RS19380 and MKFW12EY_RS15915 and MKFW12EY_RS05595 and MKFW12EY_RS10820 and MKFW12EY_RS14500 and MKFW12EY_RS06720.
- Isopentenyldiphosphate + all-trans-Heptaprenyl diphosphate => PPi + H+ + Farnesylfarnesylgeraniol in the cytosol. rxn12008 (EC 2.5.1.-), encoded by MKFW12EY_RS07565 and MKFW12EY_RS00840.
- 12-methyl-3-hydroxy-tetra-decanoyl-ACP <=> H2O + 12-methyl-trans-tetra-dec-2-enoyl-ACP in the cytosol. 12-methyl-3-hydroxy-tetra-decanoyl-ACP hydro-lyase (EC 4.2.1.0), encoded by MKFW12EY_RS12885 or MKFW12EY_RS06705.
- 8-methyl-3-hydroxy-decanoyl-ACP <=> H2O + 8-methyl-trans-dec-2-enoyl-ACP in the cytosol. 8-methyl-3-hydroxy-decanoyl-ACP hydro-lyase (EC 4.2.1.0), encoded by MKFW12EY_RS12885 or MKFW12EY_RS06705.
- ATP + 1,2-Dianteisoheptadecanoyl-sn-glycerol <=> ADP + 1,2-dianteisoheptadecanoyl-sn-glycerol 3-phosphate in the cytosol. anteisoheptadecanoyl-Diacylglycerol kinase (EC 2.7.1.107), encoded by MKFW12EY_RS19205.
- CTP + 1,2-dianteisoheptadecanoyl-sn-glycerol 3-phosphate => PPi + H+ + CDP-1,2-dianteisoheptadecanoylglycerol in the cytosol. anteisoheptadecanoyl-phosphatidate cytidylyltransferase (EC 2.7.7.41), encoded by MKFW12EY_RS14535 and MKFW12EY_RS12685.
- L-Serine + CDP-1,2-dianteisoheptadecanoylglycerol => CMP + 2 H+ + Dianteisoheptadecanoylphosphatidylserine in the cytosol. anteisoheptadecanoyl-CDPdiacylglycerol-serine O-phosphatidyltransferase (EC 2.7.8.8), encoded by MKFW12EY_RS16705.
- 2 H+ + Dianteisoheptadecanoylphosphatidylserine => CO2 + Dianteisoheptadecanoylphosphatidylethanolamine in the cytosol. anteisoheptadecanoyl-phosphatidylserine decarboxylase (EC 4.1.1.65), encoded by MKFW12EY_RS15050.
- Glycerol-3-phosphate + CDP-1,2-dianteisoheptadecanoylglycerol <=> CMP + Dianteisoheptadecanoylphosphatidylglycerophosphate in the cytosol. anteisoheptadecanoyl-CDPdiacylglycerol:sn-glycerol-3-phosphate 3-phosphatidyltransferase (EC 2.7.8.5), encoded by MKFW12EY_RS08890.
- H2O + Dianteisoheptadecanoylphosphatidylglycerophosphate => Phosphate + H+ + Dianteisoheptadecanoylphosphatidylglycerol in the cytosol. anteisoheptadecanoyl-Phosphatidylglycerophosphate phosphohydrolase (EC 3.1.3.27), encoded by MKFW12EY_RS09420.
- H2O + Gly-Phe <=> Glycine + L-Phenylalanine in the cytosol. Gly-Phe aminopeptidase (EC 3.4.11.2), encoded by (MKFW12EY_RS08305 and MKFW12EY_RS12715) or MKFW12EY_RS21005 or MKFW12EY_RS01415.
- H2O + L-alanylglycine <=> Glycine + L-Alanine in the cytosol. aminopeptidase (EC 3.4.13.18), encoded by (MKFW12EY_RS08305 and MKFW12EY_RS12715) or MKFW12EY_RS21005 or MKFW12EY_RS01415.
- H2O + Gly-Tyr <=> Glycine + L-Tyrosine in the cytosol. Gly-Try aminopeptidase (EC 3.4.11.2), encoded by (MKFW12EY_RS08305 and MKFW12EY_RS12715) or MKFW12EY_RS21005 or MKFW12EY_RS01415.
- H2O + Gly-Gln <=> Glycine + L-Glutamine in the cytosol. aminopeptidase (EC 3.4.13.18), encoded by (MKFW12EY_RS08305 and MKFW12EY_RS12715) or MKFW12EY_RS21005 or MKFW12EY_RS01415.
- H2O + Gly-Cys <=> Glycine + L-Cysteine in the cytosol. Gly-Cys aminopeptidase (EC 3.4.11.2), encoded by (MKFW12EY_RS08305 and MKFW12EY_RS12715) or MKFW12EY_RS21005 or MKFW12EY_RS01415.
- H2O + Gly-Leu <=> Glycine + L-Leucine in the cytosol. Gly-Leu aminopeptidase (EC 3.4.11.2), encoded by (MKFW12EY_RS08305 and MKFW12EY_RS12715) or MKFW12EY_RS21005 or MKFW12EY_RS01415.
- H2O + Gly-Met <=> Glycine + L-Methionine in the cytosol. aminopeptidase (EC 3.4.13.18), encoded by (MKFW12EY_RS08305 and MKFW12EY_RS12715) or MKFW12EY_RS21005 or MKFW12EY_RS01415.
- H2O + gly-asn-L <=> Glycine + L-Asparagine in the cytosol. methionyl aminopeptidase, encoded by (MKFW12EY_RS08305 and MKFW12EY_RS12715) or MKFW12EY_RS21005 or MKFW12EY_RS01415.
- H2O + H+ + met-L-ala-L <=> L-Alanine + L-Methionine in the cytosol. methionyl aminopeptidase, encoded by (MKFW12EY_RS08305 and MKFW12EY_RS12715) or MKFW12EY_RS21005 or MKFW12EY_RS01415.
- H2O + ala-L-Thr-L <=> L-Alanine + L-Threonine in the cytosol. methionyl aminopeptidase, encoded by (MKFW12EY_RS08305 and MKFW12EY_RS12715) or MKFW12EY_RS21005 or MKFW12EY_RS01415.
- H2O + Ala-Gln <=> L-Alanine + L-Glutamine in the cytosol. aminopeptidase (EC 3.4.13.18), encoded by (MKFW12EY_RS08305 and MKFW12EY_RS12715) or MKFW12EY_RS21005 or MKFW12EY_RS01415.
- H2O + ala-L-glu-L <=> L-Glutamate + L-Alanine in the cytosol. methionyl aminopeptidase, encoded by (MKFW12EY_RS08305 and MKFW12EY_RS12715) or MKFW12EY_RS21005 or MKFW12EY_RS01415.
- ATP + L-Glutamate + 10-Formyltetrahydrofolate => ADP + Phosphate + H+ + 10-Formyl-THF-L-glutamate in the cytosol. 10-Formyltetrahydrofolate:L-glutamate ligase (ADP-forming) (EC 6.3.2.17, 6.3.2.12), encoded by MKFW12EY_RS09335.
- 2-Oxoglutarate + 4-Hydroxy-L-glutamate <=> L-Glutamate + 4-Hydroxy-2-oxoglutarate in the cytosol. 4-Hydroxy-L-glutamate:2-oxoglutarate aminotransferase (EC 2.6.1.23), encoded by MKFW12EY_RS15505 and MKFW12EY_RS11350 and MKFW12EY_RS14120 and MKFW12EY_RS06010.
- H2O + ala-L-asp-L <=> L-Alanine + L-Aspartate in the cytosol. aminopeptidase (EC 3.4.13.18), encoded by (MKFW12EY_RS08305 and MKFW12EY_RS12715) or MKFW12EY_RS21005 or MKFW12EY_RS01415.
- H2O + Ala-His <=> L-Alanine + L-Histidine in the cytosol. aminopeptidase (EC 3.4.13.18), encoded by (MKFW12EY_RS08305 and MKFW12EY_RS12715) or MKFW12EY_RS21005 or MKFW12EY_RS01415.
- 5-methyl-3-hydroxy-hexanoyl-ACP <=> H2O + 5-methyl-trans-hex-2-enoyl-ACP in the cytosol. 5-methyl-3-hydroxy-hexanoyl-ACP hydro-lyase (EC 4.2.1.0), encoded by MKFW12EY_RS12885 or MKFW12EY_RS06705.
- 7-methyl-3-hydroxy-octanoyl-ACP <=> H2O + 7-methyl-trans-oct-2-enoyl-ACP in the cytosol. 7-methyl-3-hydroxy-octanoyl-ACP hydro-lyase (EC 4.2.1.0), encoded by MKFW12EY_RS12885 or MKFW12EY_RS06705.
- NAD + TTP => NADP + H+ + dTDP in the cytosol. NAD kinase (dTTP) (EC 2.7.1.23), encoded by MKFW12EY_RS06405.
- H2O + gly-pro-L => Glycine + L-Proline in the cytosol. methionyl aminopeptidase, encoded by (MKFW12EY_RS08305 and MKFW12EY_RS12715) or MKFW12EY_RS21005 or MKFW12EY_RS01415.
- ATP + 1,2-Diisopentadecanoyl-sn-glycerol <=> ADP + 1,2-diisopentadecanoyl-sn-glycerol 3-phosphate in the cytosol. isopentadecanoyl-Diacylglycerol kinase (EC 2.7.1.107), encoded by MKFW12EY_RS19205.
- CTP + 1,2-diisopentadecanoyl-sn-glycerol 3-phosphate => PPi + H+ + CDP-1,2-diisopentadecanoylglycerol in the cytosol. isopentadecanoyl-phosphatidate cytidylyltransferase (EC 2.7.7.41), encoded by MKFW12EY_RS14535 and MKFW12EY_RS12685.
- Glycerol-3-phosphate + CDP-1,2-diisopentadecanoylglycerol <=> CMP + Diisopentadecanoylphosphatidylglycerophosphate in the cytosol. isopentadecanoyl-CDPdiacylglycerol:sn-glycerol-3-phosphate 3-phosphatidyltransferase (EC 2.7.8.5), encoded by MKFW12EY_RS08890.
- H2O + Diisopentadecanoylphosphatidylglycerophosphate => Phosphate + H+ + Diisopentadecanoylphosphatidylglycerol in the cytosol. isopentadecanoyl-Phosphatidylglycerophosphate phosphohydrolase (EC 3.1.3.27), encoded by MKFW12EY_RS09420.
- L-Serine + CDP-1,2-diisopentadecanoylglycerol => CMP + 2 H+ + Diisopentadecanoylphosphatidylserine in the cytosol. isopentadecanoyl-CDPdiacylglycerol-serine O-phosphatidyltransferase (EC 2.7.8.8), encoded by MKFW12EY_RS16705.
- 2 H+ + Diisopentadecanoylphosphatidylserine => CO2 + Diisopentadecanoylphosphatidylethanolamine in the cytosol. isopentadecanoyl-phosphatidylserine decarboxylase (EC 4.1.1.65), encoded by MKFW12EY_RS15050.
- Acetyl-CoA + Carboxybiotin-carboxyl-carrier protein => Malonyl-CoA + Holo-[carboxylase] in the cytosol. Acetyl-CoA:carbon-dioxide ligase (ADP-forming) (EC 6.4.1.2), encoded by MKFW12EY_RS04165 and MKFW12EY_RS09330.
- 11-methyl-3-hydroxy-dodecanoyl-ACP <=> H2O + 11-methyl-trans-dodec-2-enoyl-ACP in the cytosol. 11-methyl-3-hydroxy-dodecanoyl-ACP hydro-lyase (EC 4.2.1.0), encoded by MKFW12EY_RS12885 or MKFW12EY_RS06705.
- 6-methyl-3-hydroxy-octanoyl-ACP <=> H2O + 6-methyl-trans-oct-2-enoyl-ACP in the cytosol. 6-methyl-3-hydroxy-octanoyl-ACP hydro-lyase (EC 4.2.1.0), encoded by MKFW12EY_RS12885 or MKFW12EY_RS06705.
- => RNA transcription in the cytosol. RNA transcription, encoded by MKFW12EY_RS17790 and MKFW12EY_RS18285 and MKFW12EY_RS18130 and MKFW12EY_RS02820 and MKFW12EY_RS00755 and MKFW12EY_RS15000 and MKFW12EY_RS08850 and MKFW12EY_RS18290.
- O2 + 4 H+ + 4 Cytochrome c2+ => 2 H2O + 4 Cytochrome c3+ in the cytosol. Ferrocytochrome-c:oxygen oxidoreductase (EC 1.7.2.1, 1.9.3.1), encoded by MKFW12EY_RS13730 or MKFW12EY_RS13725 or MKFW12EY_RS13715.
- 14-methyl-3-hydroxy-hexa-decanoyl-ACP <=> H2O + 14-methyl-trans-hexa-dec-2-enoyl-ACP in the cytosol. 14-methyl-3-hydroxy-hexa-decanoyl-ACP hydro-lyase (EC 4.2.1.0), encoded by MKFW12EY_RS12885 or MKFW12EY_RS06705.
- H2O + Ala-Leu => L-Alanine + L-Leucine in the cytosol. aminopeptidase (EC 3.4.13.18), encoded by (MKFW12EY_RS08305 and MKFW12EY_RS12715) or MKFW12EY_RS21005 or MKFW12EY_RS01415.
- 15-methyl-3-hydroxy-hexa-decanoyl-ACP <=> H2O + 15-methyl-trans-hexa-dec-2-enoyl-ACP in the cytosol. 15-methyl-3-hydroxy-hexa-decanoyl-ACP hydro-lyase (EC 4.2.1.0), encoded by MKFW12EY_RS12885 or MKFW12EY_RS06705.
- => Protein biosynthesis in the cytosol. Protein biosynthesis, encoded by MKFW12EY_RS16670 and MKFW12EY_RS18700 and MKFW12EY_RS18145 and MKFW12EY_RS07255 and MKFW12EY_RS18185 and MKFW12EY_RS03225 and MKFW12EY_RS01485 and MKFW12EY_RS19315 and MKFW12EY_RS16645 and MKFW12EY_RS08870 and MKFW12EY_RS18230 and MKFW12EY_RS18220 and MKFW12EY_RS18125 and MKFW12EY_RS12995 and MKFW12EY_RS03745 and MKFW12EY_RS18140 and MKFW12EY_RS14815 and MKFW12EY_RS18215 and MKFW12EY_RS18200 and MKFW12EY_RS18260 and MKFW12EY_RS18250 and MKFW12EY_RS18255 and MKFW12EY_RS18300 and MKFW12EY_RS08625 and MKFW12EY_RS20285 and MKFW12EY_RS12710 and MKFW12EY_RS21760 and MKFW12EY_RS04515 and MKFW12EY_RS09060 and MKFW12EY_RS14935 and MKFW12EY_RS02805 and MKFW12EY_RS18210 and MKFW12EY_RS18245 and MKFW12EY_RS19485 and MKFW12EY_RS18175 and MKFW12EY_RS00845 and MKFW12EY_RS18275 and MKFW12EY_RS21505 and MKFW12EY_RS01865 and MKFW12EY_RS13000 and MKFW12EY_RS05280 and MKFW12EY_RS16675 and MKFW12EY_RS18160 and MKFW12EY_RS18225 and MKFW12EY_RS18710 and MKFW12EY_RS13010 and MKFW12EY_RS18165 and MKFW12EY_RS18195 and MKFW12EY_RS08620 and MKFW12EY_RS01870 and MKFW12EY_RS17795 and MKFW12EY_RS18205 and MKFW12EY_RS18150 and MKFW12EY_RS18240 and MKFW12EY_RS18180 and MKFW12EY_RS18190 and MKFW12EY_RS18695 and MKFW12EY_RS01785 and MKFW12EY_RS15325 and MKFW12EY_RS01480 and MKFW12EY_RS18235 and MKFW12EY_RS18305 and MKFW12EY_RS04500 and MKFW12EY_RS12990 and MKFW12EY_RS08635 and MKFW12EY_RS12985 and MKFW12EY_RS04650 and MKFW12EY_RS00850 and MKFW12EY_RS15080 and MKFW12EY_RS18280 and MKFW12EY_RS18135 and MKFW12EY_RS18170 and MKFW12EY_RS06745.
- NADP + GDP-L-rhamnose <=> NADPH + H+ + GDP-4-oxo-L-rhamnose in the cytosol. dTDP-6-deoxy-L-mannose:NADP+ 4-oxidoreductase (EC 1.1.1.133), encoded by MKFW12EY_RS06455.
- ATP + 1,2-Diisohexadecanoyl-sn-glycerol => ADP + 1,2-diisohexadecanoyl-sn-glycerol 3-phosphate in the cytosol. isohexadecanoyl-Diacylglycerol kinase (EC 2.7.1.107), encoded by MKFW12EY_RS19205.
- CTP + 1,2-diisohexadecanoyl-sn-glycerol 3-phosphate => PPi + H+ + CDP-1,2-diisohexadecanoylglycerol in the cytosol. isohexadecanoyl-phosphatidate cytidylyltransferase (EC 2.7.7.41), encoded by MKFW12EY_RS14535 and MKFW12EY_RS12685.
- L-Serine + CDP-1,2-diisohexadecanoylglycerol => CMP + 2 H+ + Diisohexadecanoylphosphatidylserine in the cytosol. isohexadecanoyl-CDPdiacylglycerol-serine O-phosphatidyltransferase (EC 2.7.8.8), encoded by MKFW12EY_RS16705.
- 2 H+ + Diisohexadecanoylphosphatidylserine => CO2 + Diisohexadecanoylphosphatidylethanolamine in the cytosol. isohexadecanoyl-phosphatidylserine decarboxylase (EC 4.1.1.65), encoded by MKFW12EY_RS15050.
- Glycerol-3-phosphate + CDP-1,2-diisohexadecanoylglycerol <=> CMP + Diisohexadecanoylphosphatidylglycerophosphate in the cytosol. isohexadecanoyl-CDPdiacylglycerol:sn-glycerol-3-phosphate 3-phosphatidyltransferase (EC 2.7.8.5), encoded by MKFW12EY_RS08890.
- H2O + Diisohexadecanoylphosphatidylglycerophosphate => Phosphate + H+ + Diisohexadecanoylphosphatidylglycerol in the cytosol. isohexadecanoyl-Phosphatidylglycerophosphate phosphohydrolase (EC 3.1.3.27), encoded by MKFW12EY_RS09420.
- 13-methyl-3-hydroxy-tetra-decanoyl-ACP <=> H2O + 13-methyl-trans-tetra-dec-2-enoyl-ACP in the cytosol. 13-methyl-3-hydroxy-tetra-decanoyl-ACP hydro-lyase (EC 4.2.1.0), encoded by MKFW12EY_RS12885 or MKFW12EY_RS06705.
- ATP + 1,2-Diisoheptadecanoyl-sn-glycerol <=> ADP + 1,2-diisoheptadecanoyl-sn-glycerol 3-phosphate in the cytosol. isoheptadecanoyl-Diacylglycerol kinase (EC 2.7.1.107), encoded by MKFW12EY_RS19205.
- CTP + 1,2-diisoheptadecanoyl-sn-glycerol 3-phosphate => PPi + H+ + CDP-1,2-diisoheptadecanoylglycerol in the cytosol. isoheptadecanoyl-phosphatidate cytidylyltransferase (EC 2.7.7.41), encoded by MKFW12EY_RS14535 and MKFW12EY_RS12685.
- L-Serine + CDP-1,2-diisoheptadecanoylglycerol => CMP + 2 H+ + Diisoheptadecanoylphosphatidylserine in the cytosol. isoheptadecanoyl-CDPdiacylglycerol-serine O-phosphatidyltransferase (EC 2.7.8.8), encoded by MKFW12EY_RS16705.
- 2 H+ + Diisoheptadecanoylphosphatidylserine => CO2 + Diisoheptadecanoylphosphatidylethanolamine in the cytosol. isoheptadecanoyl-phosphatidylserine decarboxylase (EC 4.1.1.65), encoded by MKFW12EY_RS15050.
- Glycerol-3-phosphate + CDP-1,2-diisoheptadecanoylglycerol <=> CMP + Diisoheptadecanoylphosphatidylglycerophosphate in the cytosol. isoheptadecanoyl-CDPdiacylglycerol:sn-glycerol-3-phosphate 3-phosphatidyltransferase (EC 2.7.8.5), encoded by MKFW12EY_RS08890.
- H2O + Diisoheptadecanoylphosphatidylglycerophosphate => Phosphate + H+ + Diisoheptadecanoylphosphatidylglycerol in the cytosol. isoheptadecanoyl-Phosphatidylglycerophosphate phosphohydrolase (EC 3.1.3.27), encoded by MKFW12EY_RS09420.
- 10-methyl-3-hydroxy-dodecanoyl-ACP <=> H2O + 10-methyl-trans-dodec-2-enoyl-ACP in the cytosol. 10-methyl-3-hydroxy-dodecanoyl-ACP hydro-lyase (EC 4.2.1.0), encoded by MKFW12EY_RS12885 or MKFW12EY_RS06705.
- H2O + 5-Hydroxyisourate => CO2 + H+ + (R)-Allantoin in the cytosol. rxn04132, no gene assigned.
- ATP + 1,2-Dianteisopentadecanoyl-sn-glycerol <=> ADP + 1,2-dianteisopentadecanoyl-sn-glycerol 3-phosphate in the cytosol. anteisopentadecanoyl-Diacylglycerol kinase (EC 2.7.1.107), encoded by MKFW12EY_RS19205.
- CTP + 1,2-dianteisopentadecanoyl-sn-glycerol 3-phosphate => PPi + H+ + CDP-1,2-dianteisopentadecanoylglycerol in the cytosol. anteisopentadecanoyl-phosphatidate cytidylyltransferase (EC 2.7.7.41), encoded by MKFW12EY_RS14535 and MKFW12EY_RS12685.
- L-Serine + CDP-1,2-dianteisopentadecanoylglycerol => CMP + 2 H+ + Dianteisopentadecanoylphosphatidylserine in the cytosol. anteisopentadecanoyl-CDPdiacylglycerol-serine O-phosphatidyltransferase (EC 2.7.8.8), encoded by MKFW12EY_RS16705.
- 2 H+ + Dianteisopentadecanoylphosphatidylserine => CO2 + Dianteisopentadecanoylphosphatidylethanolamine in the cytosol. anteisopentadecanoyl-phosphatidylserine decarboxylase (EC 4.1.1.65), encoded by MKFW12EY_RS15050.
- Glycerol-3-phosphate + CDP-1,2-dianteisopentadecanoylglycerol <=> CMP + Dianteisopentadecanoylphosphatidylglycerophosphate in the cytosol. anteisopentadecanoyl-CDPdiacylglycerol:sn-glycerol-3-phosphate 3-phosphatidyltransferase (EC 2.7.8.5), encoded by MKFW12EY_RS08890.
- H2O + Dianteisopentadecanoylphosphatidylglycerophosphate => Phosphate + H+ + Dianteisopentadecanoylphosphatidylglycerol in the cytosol. anteisopentadecanoyl-Phosphatidylglycerophosphate phosphohydrolase (EC 3.1.3.27), encoded by MKFW12EY_RS09420.
- 9-methyl-3-hydroxy-decanoyl-ACP <=> H2O + 9-methyl-trans-dec-2-enoyl-ACP in the cytosol. 9-methyl-3-hydroxy-decanoyl-ACP hydro-lyase (EC 4.2.1.0), encoded by MKFW12EY_RS12885 or MKFW12EY_RS06705.
- H2O + alpha-Methyl-D-glucoside <=> D-Glucose + Methanol in the cytosol. beta-glucosidase (methyl-alpha-D-glucoside) (EC 3.2.1.21), encoded by MKFW12EY_RS11480.
- H2O + beta-Methylglucoside <=> D-Glucose + Methanol in the cytosol. beta-glucosidase (EC 3.2.1.21), encoded by MKFW12EY_RS11480.
- H+ + Malonate => CO2 + Acetate in the cytosol. malonate carboxy-lyase (biotin-independent/biotin-dependent) (EC 4.1.1.89, 4.1.1.88), encoded by MKFW12EY_RS15340.
- 4a-Hydroxytetrahydrobiopterin <=> H2O + Dihydrobiopterin in the cytosol. 4a-hydroxytetrahydrobiopterin hydro-lyase (EC 4.2.1.96), encoded by MKFW12EY_RS03305.
- 4-methyl-3-hydroxy-hexanoyl-ACP <=> H2O + 4-methyl-trans-hex-2-enoyl-ACP in the cytosol. 4-methyl-3-hydroxy-hexanoyl-ACP hydro-lyase (EC 4.2.1.0), encoded by MKFW12EY_RS12885 or MKFW12EY_RS06705.
- H2O + NAD + Formylmethanofuran => NADH + CO2 + Methanofuran in the cytosol. Formylmethanofuran:(NAD) oxidoreductase (EC 1.2.99.5), encoded by MKFW12EY_RS03295 and MKFW12EY_RS03270 and MKFW12EY_RS03300.
- Phosphate + Glycogen <=> Glucose-1-phosphate + glycogen(n-1) in the cytosol. 1,4-alpha-glucan-branching enzyme, encoded by MKFW12EY_RS07405.
- H2O + 5-Hydroxyisourate => CO2 + H+ + Allantoin in the cytosol. rxn04133, no gene assigned.
- ATP + 1,2-Diisotetradecanoyl-sn-glycerol <=> ADP + 1,2-diisotetradecanoyl-sn-glycerol 3-phosphate in the cytosol. isotetradecanoyl-Diacylglycerol kinase (EC 2.7.1.107), encoded by MKFW12EY_RS19205.
- CTP + 1,2-diisotetradecanoyl-sn-glycerol 3-phosphate => PPi + H+ + CDP-1,2-diisotetradecanoylglycerol in the cytosol. isotetradecanoyl-phosphatidate cytidylyltransferase (EC 2.7.7.41), encoded by MKFW12EY_RS14535 and MKFW12EY_RS12685.
- L-Serine + CDP-1,2-diisotetradecanoylglycerol => CMP + 2 H+ + Diisotetradecanoylphosphatidylserine in the cytosol. isotetradecanoyl-CDPdiacylglycerol-serine O-phosphatidyltransferase (EC 2.7.8.8), encoded by MKFW12EY_RS16705.
- 2 H+ + Diisotetradecanoylphosphatidylserine => CO2 + Diisotetradecanoylphosphatidylethanolamine in the cytosol. isotetradecanoyl-phosphatidylserine decarboxylase (EC 4.1.1.65), encoded by MKFW12EY_RS15050.
- Glycerol-3-phosphate + CDP-1,2-diisotetradecanoylglycerol <=> CMP + Diisotetradecanoylphosphatidylglycerophosphate in the cytosol. isotetradecanoyl-CDPdiacylglycerol:sn-glycerol-3-phosphate 3-phosphatidyltransferase (EC 2.7.8.5), encoded by MKFW12EY_RS08890.
- H2O + Diisotetradecanoylphosphatidylglycerophosphate => Phosphate + H+ + Diisotetradecanoylphosphatidylglycerol in the cytosol. isotetradecanoyl-Phosphatidylglycerophosphate phosphohydrolase (EC 3.1.3.27), encoded by MKFW12EY_RS09420.
- TPP + ALCTT <=> Pyruvate + 2-Hydroxyethyl-ThPP in the cytosol. 2-Acetolactate pyruvate-lyase (carboxylating) (EC 2.2.1.6), encoded by MKFW12EY_RS16690 and MKFW12EY_RS16685.
- 2-Oxobutyrate + 2-Hydroxyethyl-ThPP <=> TPP + 2-Aceto-2-hydroxybutanoate in the cytosol. (S)-2-Aceto-2-hydroxybutanoate pyruvate-lyase (carboxylating) (EC 2.2.1.6), encoded by MKFW12EY_RS16690 and MKFW12EY_RS16685.